Lipopolysaccharide biosynthesis in an organism or community that the file does not name
Subsystem of bin32.mdl (vicru93/Community-scale-metabolic-modelling-in-AD), a genome-scale metabolic model of an organism or community that the file does not name. It holds 12 reactions and 2 genes.
The model file names no subsystems; reactions are grouped by the subsystem or pathway that their identifiers have in BiGG, VMH, KEGG or MetaCyc, so a group may be only a fragment of its pathway.

- UDP-N-acetylglucosamine + H+ + HMA → UDP-3-O-(beta-hydroxymyristoyl)-N-acetylglucosamine + ACP in the cytosol. (R)-3-Hydroxytetradecanoly-[acyl-carrier-protein]:UDP-N-acetyl-glucosamine 3-O-(3-hydroxytetradecanoyl)transferase (EC 2.3.1.129), encoded by bin32.fa_assembly.RAST.CDS.149 and bin32.fa_assembly.RAST.CDS.149_mRNA.
- H2O + UDP-3-O-(beta-hydroxymyristoyl)-N-acetylglucosamine → Acetate + UDP-3-O-(beta-hydroxymyristoyl)-D-glucosamine in the cytosol. UDP-3-O-[(3R)-3-hydroxymyristoyl]-N-acetylglucosamine amidohydrolase (EC 3.5.1.108), no gene assigned.
- UDP-3-O-(beta-hydroxymyristoyl)-D-glucosamine + HMA → UDP-2,3-bis(3-hydroxytetradecanoyl)glucosamine + ACP in the cytosol. (3R)-3-hydroxymyristoyl-[acyl-carrier protein]:UDP-3-O-[(3R)-3-hydroxymyristoyl]-alpha-D-glucosamine N-acetyltransferase (EC 2.3.1.191), no gene assigned.
- UDP-2,3-bis(3-hydroxytetradecanoyl)glucosamine + Lipid X → UDP + Lipid A disaccharide in the cytosol. UDP-2,3-bis(3-hydroxytetradecanoyl)glucosamine:2,3-bis-(3-hydroxytetradecanoyl)-alpha-D-glucosaminyl-1-phosphate 2,3-bis(3-hydroxytetradecanoyl)-glucosaminyltransferase (EC 2.4.1.182), no gene assigned.
- Lipid A disaccharide + ATP → Lipid IV(A) + ADP + H+ in the cytosol. ATP:2,3,2',3'-tetrakis(3-hydroxytetradecanoyl)-D-glucosaminyl-beta-D-1,6-glucosaminyl-alpha-phosphate 4-O'-phosphotransferase (EC 2.7.1.130), no gene assigned.
- CMP-KDO + Lipid IV(A) → CMP + H+ + KDO-lipid IV(A) in the cytosol. CMP-3-deoxy-D-manno-oct-2-ulosonate:lipid IVA 3-deoxy-D-manno-oct-2-ulosonate transferase (EC 2.4.99.12), no gene assigned.
- KDO-lipid IV(A) + CMP-KDO → CMP + H+ + kdo2-lipid iva in the cytosol. CMP-3-deoxy-D-manno-oct-2-ulosonate:(KDO)-lipid IVA 3-deoxy-D-manno-oct-2-ulosonate transferase (EC 2.4.99.13), no gene assigned.
- kdo2-lipid iva + Dodecanoyl-ACP → Lauroyl-KDO2-lipid IV(A) + ACP in the cytosol. Endotoxin Synthesis (lauroyl transferase) (EC 2.3.1.241, 2.3.1.-), no gene assigned.
- H2O + UDP-2,3-bis(3-hydroxytetradecanoyl)glucosamine → 2 H+ + UMP + Lipid X in the cytosol. UDP-2,3-bis[(3R)-3-hydroxymyristoyl]-alpha-D-glucosamine 2,3-bis[(3R)-3-hydroxymyristoyl]-beta-D-glucosaminyl 1-phosphate phosphohydrolase (EC 3.6.1.54), no gene assigned.
- H2O + Phosphoenolpyruvate + D-Arabinose5-phosphate → 3-Deoxy-D-manno-octulosonate8-phosphate + Phosphate in the cytosol. phosphoenolpyruvate:D-arabinose-5-phosphate C-(1-carboxyvinyl)transferase (phosphate-hydrolysing, 2-carboxy-2-oxoethyl-forming) (EC 2.5.1.55, 4.1.2.16), no gene assigned.
- H2O + 3-Deoxy-D-manno-octulosonate8-phosphate → KDO + Phosphate in the cytosol. 3-Deoxy-D-manno-octulosonate-8-phosphate 8-phosphohydrolase (EC 3.1.3.45), no gene assigned.
- CTP + KDO → CMP-KDO + PPi + H+ in the cytosol. CTP:3-deoxy-D-manno-octulosonate cytidylyltransferase (EC 2.7.7.38), no gene assigned.